One subsystem of AGORA2 Bacillus mycoides VDM022, a genome-scale metabolic model of Bacillus mycoides VDM022, version 2.01: 12 reactions and 10 genes.

- ATP + Cobinamide + H+ <-> Adenosyl cobinamide + triphosphate(5-) in the cytosol. Cobinamide adenyltransferase (EC 2.5.1.17), no gene assigned. MetaNetX MNXR81868.
- Adenosyl cobinamide + ATP -> Adenosyl cobinamide phosphate + ADP + H+ in the cytosol. Adenosyl cobinamide kinase (EC 2.7.1.156), no gene assigned. MetaNetX MNXR81559.
- Adenosyl cobinamide phosphate + GTP + H+ -> Adenosine-GDP-cobinamide + Diphosphate in the cytosol. Adenosyl cobinamide phosphate guanyltransferase (EC 2.7.1.156), no gene assigned. MetaNetX MNXR356.
- Adenosine-GDP-cobinamide + N1-(alpha-D-ribosyl)-5,6-dimethylbenzimidazole -> Adenosylcobalamin + GMP + H+ in the cytosol. Adenosylcobalamin 5-phosphate synthase (EC 3.1.3.73), no gene assigned. MetaNetX MNXR81563.
- S-Adenosyl-L-methionine + cobalt-precorrin 5 + H2O -> Acetaldehyde + S-Adenosyl-L-homocysteine + cobalt-precorrin 6 + H+ in the cytosol. precorrin-5 C1-methyltransferase (EC 2.1.1.-), encoded by IKM_RS20710 or WP_002186420.1. MetaNetX MNXR68569.
- S-Adenosyl-L-methionine + Precorrin 1 <-> S-Adenosyl-L-homocysteine + dihydrosirohydrochlorin in the cytosol. S adenosyl L methionine precorrin 1 C methyltransferase, encoded by IKM_RS19650 or IKM_RS16625. MetaNetX MNXR6043.
- S-Adenosyl-L-methionine + Uroporphyrinogen III <-> S-Adenosyl-L-homocysteine + H+ + Precorrin 1 in the cytosol. S adenosyl L methionine uroporphyrinogen III C methyltransferase, encoded by IKM_RS16625 or IKM_RS19650. MetaNetX MNXR5475.
- dihydrosirohydrochlorin + NAD+ -> H+ + NADH + sirohydrochlorin in the cytosol. sirohydrochlorin dehydrogenase (NAD) (EC 1.3.1.76, 2.1.1.107), encoded by 1053247.3.3457_2.peg or 1053247.3.3459_1.peg or 1053247.3.4105_1.peg or 1053247.3.4107_2.peg. MetaNetX MNXR69898.
- Fe2+ + sirohydrochlorin -> 3 H+ + Siroheme in the cytosol. sirohydrochlorin ferrochelatase (EC 2.1.1.107, 1.3.1.76, 4.99.1.4), no gene assigned. MetaNetX MNXR69900.
- 2 S-Adenosyl-L-methionine + Coproporphyrinogen III -> 2 CO2 + 2 5-Deoxyadenosine + 2 L-methionine + Protoporphyrinogen IX in the cytosol. Oxygen Independent coproporphyrinogen-III oxidase (EC 1.3.99.22), encoded by IKM_RS22275. MetaNetX MNXR1273.
- ATP + Cob(I)yrinate a,c diamide + H+ -> Adenosyl cobyrinate diamide + triphosphate(5-) in the cytosol. cob(I)yrinic acid a,c-diamide adenosyltransferase (EC 2.5.1.17), encoded by 1053247.3.4052_30.peg. MetaNetX MNXR82082.
- N1-(5-Phospho-alpha-D-ribosyl)-5,6-dimethylbenzimidazole + H2O -> phosphate + N1-(alpha-D-ribosyl)-5,6-dimethylbenzimidazole in the cytosol. alpha-ribazole 5-phosphate phosphatase (EC 3.1.3.-), no gene assigned. MetaNetX MNXR4671.

Subsystem: Vitamin B12 metabolism